One subsystem of Path2Models BMID000000141843, a genome-scale metabolic model of Clostridium botulinum (strain Loch Maree / Type A3): 5 reactions and 5 genes.
The model assigns no subsystems; reactions are grouped by the KEGG pathway of their KEGG reaction, so a group may be only a fragment of its pathway. Arrows are two-way because the pipeline did not curate directions.

1. R07764, EC 4.2.1.134
   H2O + (2E)-Octadecenoyl-[acp] <-> 3-Hydroxyoctadecanoyl-[acp]  (intracellular)
   Genes: CLK_3070

2. R07763, EC 1.1.1.100
   H(+) + 3-Oxostearoyl-[acp] + NADPH <-> 3-Hydroxyoctadecanoyl-[acp] + NADP(+)  (intracellular)
   Genes: CLK_3073 or CLK_3713

3. R07759, EC 1.1.1.-, 1.1.1.211, 1.1.1.330
   H(+) + 3-oxooctadecanoyl-CoA(4-) + NADPH <-> 3-hydroxyoctadecanoyl-CoA(4-) + NADP(+)  (intracellular)
   Genes: CLK_3073 or CLK_3713

4. R07762, EC 2.3.1.179, 2.3.1.199, 2.3.1.41
   CO(2) + 3-Oxostearoyl-[acp] + holo-[acyl-carrier protein] <-> carboxyacetyl-[acyl-carrier protein] + palmitoyl-[acyl-carrier protein]  (intracellular)
   Genes: CLK_3072

5. R07765, EC 1.3.1.93
   H(+) + NADH(2-) + (2E)-Octadecenoyl-[acp] <-> Octadecanoyl-[acyl-carrier protein] + NAD(+)  (intracellular)
   Genes: CLK_3075

Subsystem: Biosynthesis of unsaturated fatty acids